One subsystem of K_pneumonieae_rBioNet (opencobra/cobratoolbox), a genome-scale metabolic model of Klebsiella pneumoniae subsp. pneumoniae MGH 78578: 6 reactions and 4 genes.

1. 4-(2-Aminoethyl)-1,2-benzenediol:oxygen oxidoreductase(deaminating)(flavin-containing), EC 1.4.3.21, 1.4.3.4, 1.4.9.2
   H2O + Dopamine + O2 -> 3,4-Dihydroxyphenylacetaldehyde + Hydrogen peroxide + Ammonium  (periplasm)
   Genes: KPN_01467

2. NADH:flavorubredoxin oxidoreductase, EC 1.7.1.14
   H+ + NADH + 2 Nitric oxide -> H2O + NAD+ + Nitrous oxide  (cytosol)
   Genes: KPN_03045 and KPN_03046

3. nitric oxide dioxygenase, EC 1.14.12.17
   NADH + 2 O2 + 2 Nitric oxide -> H+ + NAD+ + 2 Nitrate  (cytosol)
   Genes: KPN_02877

4. nitric oxide dioxygenase, EC 1.14.12.17
   NADPH + 2 O2 + 2 Nitric oxide -> H+ + NADP+ + 2 Nitrate  (cytosol)
   Genes: KPN_02877

5. Phenethylamine oxidase, EC 1.4.3.21, 1.4.3.22, 1.4.3.4
   H2O + O2 + Phenethylamine -> Hydrogen peroxide + Ammonium + Phenylacetaldehyde  (periplasm)
   Genes: KPN_01467

6. Tyramine:oxygen oxidoreductase(deaminating)(flavin-containing) (periplasm), EC 1.4.3.21, 1.4.3.22, 1.4.3.4
   H2O + O2 + Tyramine -> Hydrogen peroxide + Ammonium + 4-Hydroxyphenylacetaldehyde  (periplasm)
   Genes: KPN_01467

Genes: KPN_01467, KPN_03045, KPN_03046, KPN_02877

Subsystem: Nitrogen Metabolism